One subsystem of Path2Models BMID000000141789, a genome-scale metabolic model of Helicobacter pylori (strain HPAG1): 2 reactions and 4 genes.
The model assigns no subsystems; reactions are grouped by the KEGG pathway of their KEGG reaction, so a group may be only a fragment of its pathway. Arrows are two-way because the pipeline did not curate directions.

1. D-alanine:D-alanine ligase (ADP-forming), EC 6.3.2.4
   H(+) + D-alanyl-D-alanine + ADP + phosphate <=> 2 D-alanine zwitterion + ATP  (intracellular)
   Genes: HPAG1_0722 or MetaCyc_GH1F_732_MONOMER

2. alanine racemase, EC 5.1.1.1
   D-alanine zwitterion <=> L-alanine zwitterion  (intracellular)
   Genes: HPAG1_0924 or MetaCyc_GH1F_938_MONOMER

Subsystem: D-Alanine metabolism